679191.3 (emmamglass/ProbioticsAndWomensHealth): Folate biosynthesis
Organism: Prevotella amnii CRIS 21A-A
13 reactions and 16 genes.
The model file names no subsystems; reactions are grouped by the subsystem or pathway that their identifiers have in BiGG, VMH, KEGG or MetaCyc, so a group may be only a fragment of its pathway.
Gene identifiers with a prefix, such as hms:HMU06050, appear to be sequence matches in KEGG and can belong to other species.

reaction | equation | compartment | EC | gene rule | PMID
Molybdenum Cofactor Biosynthesis Protein 1 | GTP + H2O → 8-amino-2,12,12-trihydroxy-4,4a,5a,6,9,10,11,11a,12,12a-decahydro-[1,3,2]dioxaphosphinino[4',5':5,6]pyrano[3,2-g]pteridine 2-oxide + PPi + H+ | cytosol | 4.1.99.18 | hms:HMU06050 or hme:HFX_2801 or mmg:MTBMA_c01360 or gac:GACE_1676 or fnk:E1750_04095 | -
Gtp 8,9-Hydrolase | H2O + GTP → Formamidopyrimidine nucleoside triphosphate + H+ | cytosol | 3.5.4.16 | hmr:Hipma_1247 or pit:PIN17_A1905 or wsu:WS2117 | -
Formamidopyrimidine Nucleoside Triphosphate Amidohydrolase | H2O + Formamidopyrimidine nucleoside triphosphate ⇌ Formate + 2,5-Diaminopyrimidine nucleoside triphosphate + H+ | cytosol | 3.5.4.16 | hmr:Hipma_1247 or pit:PIN17_A1905 or wsu:WS2117 | -
2,5-Diaminopyrimidine Nucleoside Triphosphate Mutase | 2,5-Diaminopyrimidine nucleoside triphosphate ⇌ 2,5-Diamino-6-(5'-triphosphoryl-3',4'-trihydroxy-2'-oxopentyl)- amino-4-oxopyrimidine | cytosol | 3.5.4.16 | hmr:Hipma_1247 or pit:PIN17_A1905 or wsu:WS2117 | -
2-Amino-4-Hydroxy-6-(Erythro-1,2,3-Trihydroxypropyl) Dihydropteridine Triphosphate Hydrolase | 2,5-Diamino-6-(5'-triphosphoryl-3',4'-trihydroxy-2'-oxopentyl)- amino-4-oxopyrimidine → 7,8-Dihydroneopterin 3'-triphosphate + H2O | cytosol | 3.5.4.16 | hmr:Hipma_1247 or pit:PIN17_A1905 or wsu:WS2117 | -
2-Amino-4-Hydroxy-6-(Erythro-1,2,3-Trihydroxypropyl) Dihydropteridine Triphosphate Phosphohydrolase (Alkaline Optimum) | 3 H2O + 7,8-Dihydroneopterin 3'-triphosphate → Dihydroneopterin + 3 Phosphate + 2 H+ | cytosol | 3.1.3.1 | llm:llmg_1854 | -
Dihydroneopterin Aldolase | Dihydroneopterin ⇌ Glycolaldehyde + 6-hydroxymethyl dihydropterin | cytosol | 4.1.2.25 | pit:PIN17_A1881 | -
2-amino-4-hydroxy-6-hydroxymethyldihydropteridine diphosphokinase | 6-hydroxymethyl dihydropterin + ATP ⇌ 2-Amino-4-hydroxy-6-hydroxymethyl-7-8-dihydropteridinediphosphate + AMP + 2 H+ | cytosol | 2.7.6.3 | pfus:ADJ77_03875 or pmz:HMPREF0659_A5890 | -
(2-amino-4-hydroxy-7,8-dihydropteridin-6-yl)methyl-diphosphate:4-aminobenzoate 2-amino-4-hydroxydihydropteridine-6-methenyltransferase | ABEE + 2-Amino-4-hydroxy-6-hydroxymethyl-7-8-dihydropteridinediphosphate → Dihydropteroate + PPi | cytosol | 2.5.1.15 | pfus:ADJ77_00260 | -
2-Amino-4-hydroxy-6-hydroxymethyl-7,8-dihydropteridine:4- | ABEE + 6-hydroxymethyl dihydropterin ⇌ H2O + Dihydropteroate | cytosol | 2.5.1.15 | pfus:ADJ77_00260 | -
7,8-dihydrofolate synthetase | ATP + L-Glutamate + Dihydropteroate → ADP + Phosphate + H+ + Dihydrofolate | cytosol | 6.3.2.12, 6.3.2.17 | pmz:HMPREF0659_A7254 | -
Aminodeoxychorismate Synthase | L-Glutamine + Chorismate ⇌ ADC + L-Glutamate | cytosol | 2.6.1.85 | pet:PEIBARAKI_4471 | -
Aminodeoxychorismate Lyase | ADC → Pyruvate + H+ + ABEE | cytosol | 4.1.3.38 | bth:BT_0768 | -

Genes: hms:HMU06050, hme:HFX_2801, mmg:MTBMA_c01360, gac:GACE_1676, fnk:E1750_04095, hmr:Hipma_1247, pit:PIN17_A1905, wsu:WS2117, pfus:ADJ77_03875, pmz:HMPREF0659_A5890, pfus:ADJ77_00260, pet:PEIBARAKI_4471, llm:llmg_1854, pit:PIN17_A1881, pmz:HMPREF0659_A7254, bth:BT_0768